One subsystem of AGORA2 Staphylococcus aureus M1253, a genome-scale metabolic model of Staphylococcus aureus M1253, version 2.01: 160 reactions and 22 genes (part 1 of 2).

- 14-methyl-hexa-decanoyl-ACP + Coenzyme A <-> acyl carrier protein + fa12coa,Anteiso-C17:0 CoA Anteisoheptadecanoyl-CoA in the cytosol. 14-methyl-hexa-decanoyl-ACP[acyl-carrier-protein] transferase (EC 2.3.1.180), encoded by U7E_RS14380.
- 2-methylbutanoyl-CoA(4-) + acyl carrier protein <-> 2-methylbutanoyl-ACP,2-methylbutyryl-ACP + Coenzyme A in the cytosol. 2-methylbutanoyl-CoA[acyl-carrier-protein] transferase (EC 2.3.1.180), encoded by U7E_RS14380.
- 12-methyl-tetra-decanoyl-ACP + Coenzyme A <-> acyl carrier protein + fa4coa,Anteiso-C15:0 CoA Anteisopentadecanoyl-CoA in the cytosol. 12-methyl-tetra-decanoyl-ACP[acyl-carrier-protein] transferase (EC 2.3.1.180), encoded by U7E_RS14380.
- acyl carrier protein + isobutyryl-CoA(4-) <-> 2-methylpropionyl-ACP,isobutyryl-ACP + Coenzyme A in the cytosol. 2-methylpropionyl-CoA[acyl-carrier-protein] transferase (EC 2.3.1.180), encoded by U7E_RS14380.
- 14-methyl-pentadecanoyl-ACP + Coenzyme A <-> acyl carrier protein + fa6coa,Iso-C16:0 CoA Isohexadecanoyl-CoA in the cytosol. 14-methyl-pentadecanoyl-ACP[acyl-carrier-protein] transferase (EC 2.3.1.180), encoded by U7E_RS14380.
- 15-methyl-hexa-decanoyl-ACP + Coenzyme A <-> acyl carrier protein + fa11coa, Iso-C17:0 CoA Isoheptadecanoyl-CoA in the cytosol. 15-methyl-hexa-decanoyl-ACP[acyl-carrier-protein] transferase (EC 2.3.1.180), encoded by U7E_RS14380.
- 13-methyl-tetra-decanoyl-ACP + Coenzyme A <-> acyl carrier protein + fa3coa,Iso-C15:0 CoA Isopentadecanoyl-CoA in the cytosol. 13-methyl-tetra-decanoyl-ACP[acyl-carrier-protein] transferase (EC 2.3.1.180), encoded by U7E_RS14380.
- 12-methyl-tridecanoyl-ACP + Coenzyme A <-> acyl carrier protein + fa1coa,Iso-C14:0 CoA Isotetradecanoyl-CoA in the cytosol. 12-methyl-tridecanoyl-ACP[acyl-carrier-protein] transferase (EC 2.3.1.180), encoded by U7E_RS14380.
- acyl carrier protein + Isovaleryl-CoA <-> 3-methylbutanoyl-ACP,isovaleryl-ACP + Coenzyme A in the cytosol. 3-methylbutanoyl-CoA[acyl-carrier-protein] transferase (EC 2.3.1.180), encoded by U7E_RS14380.
- Coenzyme A + Palmitoyl-ACP (n-C16:0ACP) <-> acyl carrier protein + Palmitoyl-CoA (n-C16:0CoA) in the cytosol. hexadecanoyl-ACP[acyl-carrier-protein] transferase (EC 2.3.1.180), encoded by U7E_RS14380.
- Coenzyme A + Octadecanoyl-ACP (n-C18:0ACP) <-> acyl carrier protein + Stearoyl-CoA (n-C18:0CoA) in the cytosol. stearyl-ACP[acyl-carrier-protein] transferase (EC 2.3.1.180), encoded by U7E_RS14380.
- Coenzyme A + Myristoyl-ACP (n-C14:0ACP) <-> acyl carrier protein + Tetradecanoyl-CoA (n-C14:0CoA) in the cytosol. tetradecanoyl-ACP[acyl-carrier-protein] transferase (EC 2.3.1.180), encoded by U7E_RS14380.
- 1-tetradecanoyl-sn-glycerol 3-phosphate + Tetradecanoyl-CoA (n-C14:0CoA) -> Coenzyme A + 1,2-ditetradecanoyl-sn-glycerol 3-phosphate in the cytosol. myristoyl-1-acylglycerol-3-phosphate O-acyltransferase (EC 2.3.1.51), encoded by U7E_RS16800.
- CTP + proton + 1,2-ditetradecanoyl-sn-glycerol 3-phosphate -> CDP-1,2-ditetradecanoylglycerol + Diphosphate in the cytosol. CDP-diacylglycerol synthetase (n-C14:0) (EC 2.7.7.41), encoded by U7E_RS14540.
- CDP-1,2-ditetradecanoylglycerol + Glycerol 3-phosphate -> CMP + proton + Phosphatidylglycerophosphate (ditetradecanoyl, n-C14:0) in the cytosol. Phosphatidylglycerol synthase (n-C14:0) (EC 2.7.8.5), encoded by U7E_RS14650.
- 1-octadecanoyl-sn-glycerol 3-phosphate + Stearoyl-CoA (n-C18:0CoA) -> Coenzyme A + 1,2-dioctadecanoyl-sn-glycerol 3-phosphate in the cytosol. stearoyl-1-acylglycerol-3-phosphate O-acyltransferase (EC 2.3.1.51), encoded by U7E_RS16800.
- CTP + proton + 1,2-dioctadecanoyl-sn-glycerol 3-phosphate -> CDP-1,2-dioctadecanoylglycerol + Diphosphate in the cytosol. CDP-diacylglycerol synthetase (n-C18:0) (EC 2.7.7.41), encoded by U7E_RS14540.
- CDP-1,2-dioctadecanoylglycerol + Glycerol 3-phosphate -> CMP + proton + Phosphatidylglycerophosphate (dioctadecanoyl, n-C18:0) in the cytosol. Phosphatidylglycerol synthase (n-C18:0) (EC 2.7.8.5), encoded by U7E_RS14650.
- Water + Phosphatidylglycerophosphate (dioctadecanoyl, n-C18:0) -> Phosphatidylglycerol (dioctadecanoyl, n-C18:0) + hydrogenphosphate in the cytosol. phosphatidylglycerol phosphate phosphatase (n-C18:0) (EC 3.1.3.27), no gene assigned.
- 2 Phosphatidylglycerol (dioctadecanoyl, n-C18:0) <-> cardiolipin (tetraoctadecanoyl, n-C18:0) + Glycerol in the cytosol. stearoyl-cardiolipin synthase (EC 2.7.8.-), encoded by U7E_RS14830 or U7E_RS05165.
- 2 Phosphatidylglycerol (ditetradecanoyl, n-C14:0) <-> cardiolipin (tetratetradecanoyl, n-C14:0) + Glycerol in the cytosol. myristoyl-cardiolipin synthase (EC 2.7.8.-), encoded by U7E_RS14830 or U7E_RS05165.
- 2 Phosphatidylglycerol (dihexadecanoyl, n-C16:0) <-> cardiolipin (tetrahexadecanoyl, n-C16:0) + Glycerol in the cytosol. palmitoyl-cardiolipin synthase (EC 2.7.8.-), encoded by U7E_RS14830 or U7E_RS05165.
- 2 Phosphatidylglycerol (12-methyl-tetradecanoyl, anteiso-C15) <-> cardiolipin (12-methyl-tetradecanoyl, anteiso-C15) + Glycerol in the cytosol. anteisopentadecanoyl-cardiolipin synthase (EC 2.7.8.-), encoded by U7E_RS14830 or U7E_RS05165.
- 2 Phosphatidylglycerol (14-methyl-hexadecanoyl, anteiso-C17) <-> cardiolipin (14-methyl-hexadecanoyl, anteiso-C17) + Glycerol in the cytosol. anteisoheptadecanoyl-cardiolipin synthase (EC 2.7.8.-), encoded by U7E_RS05165 or U7E_RS14830.
- 2 Phosphatidylglycerol (12-methyltridecanoyl, iso-C14) <-> cardiolipin (12-methyl-tridecanoyl, iso-C14) + Glycerol in the cytosol. isotetradecanoyl-cardiolipin synthase (EC 2.7.8.-), encoded by U7E_RS14830 or U7E_RS05165.
- 2 Phosphatidylglycerol (13-methyltetradecanoyl, iso-C15) <-> cardiolipin (13-methyl-tetradecanoyl, iso-C15) + Glycerol in the cytosol. isopentadecanoyl-cardiolipin synthase (EC 2.7.8.-), encoded by U7E_RS14830 or U7E_RS05165.
- 2 Phosphatidylglycerol (14-methylpentadecanoyl, iso-C16) <-> cardiolipin (14-methyl-pentadecanoyl, iso-C16) + Glycerol in the cytosol. isohexadecanoyl-cardiolipin synthase (EC 2.7.8.-), encoded by U7E_RS14830 or U7E_RS05165.
- 2 Phosphatidylglycerol (15-methyl-hexadecanoyl, iso-C17) <-> cardiolipin (15-methyl-hexadecanoyl, iso-C17) + Glycerol in the cytosol. isoheptadecanoyl-cardiolipin synthase (EC 2.7.8.-), encoded by U7E_RS05165 or U7E_RS14830.
- ATP + Glycerol -> ADP + Glycerol 3-phosphate + proton in the cytosol. Glycerol Kinase (EC 2.7.1.30), encoded by U7E_RS14730.
- Dodecanoyl-ACP (n-C12:0ACP) + Glycerol 3-phosphate -> 1-acyl-sn-glycerol 3-phosphate(2-) + acyl carrier protein in the cytosol. glycerol-3-phosphate acyltransferase (C12:0) (EC 2.3.1.15), encoded by U7E_RS15000 and U7E_RS14375.
- 1-acyl-sn-glycerol 3-phosphate(2-) + Dodecanoyl-ACP (n-C12:0ACP) -> acyl carrier protein + 1,2-didodecanoyl-sn-glycerol 3-phosphate in the cytosol. 1-tetradecanoyl-sn-glycerol 3-phosphate O-acyltransferase (n-C12:0) (EC 2.3.1.51), encoded by U7E_RS16800.
- CTP + proton + 1,2-didodecanoyl-sn-glycerol 3-phosphate -> CDP-1,2-didodecanoylglycerol + Diphosphate in the cytosol. CDP-diacylglycerol synthetase (n-C12:0) (EC 2.7.7.41), encoded by U7E_RS14540.
- CDP-1,2-didodecanoylglycerol + Glycerol 3-phosphate -> CMP + proton + Phosphatidylglycerophosphate (didodecanoyl, n-C12:0) in the cytosol. Phosphatidylglycerol synthase (n-C12:0) (EC 2.7.8.5), encoded by U7E_RS14650.
- 1-acyl-sn-glycerol 3-phosphate(2-) + Water -> laurate + Glycerol 3-phosphate + proton in the cytosol. Lysophospholipase L1 (2-acylglycerophosphotidate, n-C12:0) (EC 3.1.1.5), encoded by U7E_RS14740 or U7E_RS16980.
- Glycerol 3-phosphate + Myristoyl-ACP (n-C14:0ACP) -> 1-tetradecanoyl-sn-glycerol 3-phosphate + acyl carrier protein in the cytosol. glycerol-3-phosphate acyltransferase (C14:0) (EC 2.3.1.15), encoded by U7E_RS15000 and U7E_RS14375.
- 1-tetradecanoyl-sn-glycerol 3-phosphate + Myristoyl-ACP (n-C14:0ACP) -> acyl carrier protein + 1,2-ditetradecanoyl-sn-glycerol 3-phosphate in the cytosol. 1-tetradecanoyl-sn-glycerol 3-phosphate O-acyltransferase (n-C14:0) (EC 2.3.1.51), encoded by U7E_RS16800.
- 1-tetradecanoyl-sn-glycerol 3-phosphate + Water -> Glycerol 3-phosphate + proton + tetradecanoate (n-C14:0) in the cytosol. Lysophospholipase L1 (2-acylglycerophosphotidate, n-C14:0) (EC 3.1.1.5), encoded by U7E_RS16980 or U7E_RS14740.
- Glycerol 3-phosphate + cis-tetradec-7-enoyl-[acyl-carrier protein] (n-C14:1) -> 1-tetradec-7-enoyl-sn-glycerol 3-phosphate + acyl carrier protein in the cytosol. glycerol-3-phosphate acyltransferase (C14:1) (EC 2.3.1.15), encoded by U7E_RS15000 and U7E_RS14375.
- 1-tetradec-7-enoyl-sn-glycerol 3-phosphate + cis-tetradec-7-enoyl-[acyl-carrier protein] (n-C14:1) -> acyl carrier protein + 1,2-ditetradec-7-enoyl-sn-glycerol 3-phosphate in the cytosol. 1-tetradec-7-enoyl-sn-glycerol 3-phosphate O-acyltransferase (n-C14:1) (EC 2.3.1.51), encoded by U7E_RS16800.
- CTP + proton + 1,2-ditetradec-7-enoyl-sn-glycerol 3-phosphate -> CDP-1,2-ditetradec-7-enoylglycerol + Diphosphate in the cytosol. CDP-diacylglycerol synthetase (n-C14:1) (EC 2.7.7.41), encoded by U7E_RS14540.
- CDP-1,2-ditetradec-7-enoylglycerol + Glycerol 3-phosphate -> CMP + proton + Phosphatidylglycerophosphate (ditetradec-7-enoyl, n-C14:1) in the cytosol. Phosphatidylglycerol synthase (n-C14:1) (EC 2.7.8.5), encoded by U7E_RS14650.
- 1-tetradec-7-enoyl-sn-glycerol 3-phosphate + Water -> Glycerol 3-phosphate + proton + tetradecenoate (n-C14:1) in the cytosol. Lysophospholipase L1 (2-acylglycerophosphotidate, n-C14:1) (EC 3.1.1.5), encoded by U7E_RS16980 or U7E_RS14740.
- Glycerol 3-phosphate + Palmitoyl-ACP (n-C16:0ACP) -> 1-hexadecanoyl-sn-glycerol 3-phosphate + acyl carrier protein in the cytosol. glycerol-3-phosphate acyltransferase (C16:0) (EC 2.3.1.15), encoded by U7E_RS14375 and U7E_RS15000.
- 1-hexadecanoyl-sn-glycerol 3-phosphate + Palmitoyl-CoA (n-C16:0CoA) -> Coenzyme A + 1,2-dihexadecanoyl-sn-glycerol 3-phosphate in the cytosol. palmitoyl-1-acylglycerol-3-phosphate O-acyltransferase (EC 2.3.1.51), encoded by U7E_RS16800.
- CTP + proton + 1,2-dihexadecanoyl-sn-glycerol 3-phosphate -> CDP-1,2-dihexadecanoylglycerol + Diphosphate in the cytosol. CDP-diacylglycerol synthetase (n-C16:0) (EC 2.7.7.41), encoded by U7E_RS14540.
- CDP-1,2-dihexadecanoylglycerol + Glycerol 3-phosphate -> CMP + proton + Phosphatidylglycerophosphate (dihexadecanoyl, n-C16:0) in the cytosol. Phosphatidylglycerol synthase (n-C16:0) (EC 2.7.8.5), encoded by U7E_RS14650.
- 1-hexadecanoyl-sn-glycerol 3-phosphate + Palmitoyl-ACP (n-C16:0ACP) -> acyl carrier protein + 1,2-dihexadecanoyl-sn-glycerol 3-phosphate in the cytosol. 1-hexadecanoyl-sn-glycerol 3-phosphate O-acyltransferase (n-C16:0) (EC 2.3.1.51), encoded by U7E_RS16800.
- 1-hexadecanoyl-sn-glycerol 3-phosphate + Water -> Glycerol 3-phosphate + proton + Hexadecanoate (n-C16:0) in the cytosol. Lysophospholipase L1 (2-acylglycerophosphotidate, n-C16:0) (EC 3.1.1.5), encoded by U7E_RS14740 or U7E_RS16980.
- Glycerol 3-phosphate + cis-hexadec-9-enoyl-[acyl-carrier protein] (n-C16:1) -> 1-hexadec-9-enoyl-sn-glycerol 3-phosphate + acyl carrier protein in the cytosol. glycerol-3-phosphate acyltransferase (C16:1) (EC 2.3.1.15), encoded by U7E_RS15000 and U7E_RS14375.
- 1-hexadec-9-enoyl-sn-glycerol 3-phosphate + cis-hexadec-9-enoyl-[acyl-carrier protein] (n-C16:1) -> acyl carrier protein + 1,2-dihexadec-9-enoyl-sn-glycerol 3-phosphate in the cytosol. 1-hexadec-7-enoyl-sn-glycerol 3-phosphate O-acyltransferase (n-C16:1) (EC 2.3.1.51), encoded by U7E_RS16800.
- CTP + proton + 1,2-dihexadec-9-enoyl-sn-glycerol 3-phosphate -> CDP-1,2-dihexadec-9-enoylglycerol + Diphosphate in the cytosol. CDP-diacylglycerol synthetase (n-C16:1) (EC 2.7.7.41), encoded by U7E_RS14540.
- CDP-1,2-dihexadec-9-enoylglycerol + Glycerol 3-phosphate -> CMP + proton + Phosphatidylglycerophosphate (dihexadec-9-enoyl, n-C16:1) in the cytosol. Phosphatidylglycerol synthase (n-C16:1) (EC 2.7.8.5), encoded by U7E_RS14650.
- 1-hexadec-9-enoyl-sn-glycerol 3-phosphate + Water -> Glycerol 3-phosphate + proton + Hexadecenoate (n-C16:1) in the cytosol. Lysophospholipase L1 (2-acylglycerophosphotidate, n-C16:1) (EC 3.1.1.5), encoded by U7E_RS16980 or U7E_RS14740.
- Glycerol 3-phosphate + Octadecanoyl-ACP (n-C18:0ACP) -> 1-octadecanoyl-sn-glycerol 3-phosphate + acyl carrier protein in the cytosol. glycerol-3-phosphate acyltransferase (C18:0) (EC 2.3.1.15), encoded by U7E_RS14375 and U7E_RS15000.
- 1-octadecanoyl-sn-glycerol 3-phosphate + Octadecanoyl-ACP (n-C18:0ACP) -> acyl carrier protein + 1,2-dioctadecanoyl-sn-glycerol 3-phosphate in the cytosol. 1-octadecanoyl-sn-glycerol 3-phosphate O-acyltransferase (n-C18:0) (EC 2.3.1.51), encoded by U7E_RS16800.
- Water + 1,2-dioctadecanoyl-sn-glycerol 3-phosphate -> 1,2-Diacyl-sn-glycerol (dioctadecanoyl, n-C18:0) + hydrogenphosphate in the cytosol. Phosphatidate phosphatase (n-C18:0) (EC 3.1.3.4), no gene assigned.
- 1,2-Diacyl-sn-glycerol (dioctadecanoyl, n-C18:0) + ATP -> ADP + proton + 1,2-dioctadecanoyl-sn-glycerol 3-phosphate in the cytosol. diacylglycerol kinase (n-C18:0) (EC 2.7.1.107), encoded by U7E_RS16045.
- 1-octadecanoyl-sn-glycerol 3-phosphate + Water -> Glycerol 3-phosphate + proton + octadecanoate (n-C18:0) in the cytosol. Lysophospholipase L1 (2-acylglycerophosphotidate, n-C18:0) (EC 3.1.1.5), encoded by U7E_RS16980 or U7E_RS14740.
- Glycerol 3-phosphate + cis-octadec-11-enoyl-[acyl-carrier protein] (n-C18:1) -> 1-octadec-11-enoyl-sn-glycerol 3-phosphate + acyl carrier protein in the cytosol. glycerol-3-phosphate acyltransferase (C18:1) (EC 2.3.1.15), encoded by U7E_RS14375 and U7E_RS15000.
- 1-octadec-11-enoyl-sn-glycerol 3-phosphate + cis-octadec-11-enoyl-[acyl-carrier protein] (n-C18:1) -> acyl carrier protein + 1,2-dioctadec-11-enoyl-sn-glycerol 3-phosphate in the cytosol. 1-octadec-7-enoyl-sn-glycerol 3-phosphate O-acyltransferase (n-C18:1) (EC 2.3.1.51), encoded by U7E_RS16800.
- CTP + proton + 1,2-dioctadec-11-enoyl-sn-glycerol 3-phosphate -> CDP-1,2-dioctadec-11-enoylglycerol + Diphosphate in the cytosol. CDP-diacylglycerol synthetase (n-C18:1) (EC 2.7.7.41), encoded by U7E_RS14540.
- CDP-1,2-dioctadec-11-enoylglycerol + Glycerol 3-phosphate -> CMP + proton + Phosphatidylglycerophosphate (dioctadec-11-enoyl, n-C18:1) in the cytosol. Phosphatidylglycerol synthase (n-C18:1) (EC 2.7.8.5), encoded by U7E_RS14650.
- 1-octadec-11-enoyl-sn-glycerol 3-phosphate + Water -> Glycerol 3-phosphate + proton + octadecenoate (n-C18:1) in the cytosol. Lysophospholipase L1 (2-acylglycerophosphotidate, n-C18:1) (EC 3.1.1.5), encoded by U7E_RS14740 or U7E_RS16980.
- fa4coa,Anteiso-C15:0 CoA Anteisopentadecanoyl-CoA + Glycerol 3-phosphate + proton -> 1-anteisopentadecanoyl-sn-glycerol 3-phosphate (12-methyl-tetradecanoyl, anteiso-C15) + Coenzyme A in the cytosol. anteisopentadecanoyl-glycerol-3-phosphate O-acyltransferase (EC 2.3.1.15), encoded by U7E_RS15000 and U7E_RS14375.
- 1-anteisopentadecanoyl-sn-glycerol 3-phosphate (12-methyl-tetradecanoyl, anteiso-C15) + fa4coa,Anteiso-C15:0 CoA Anteisopentadecanoyl-CoA -> Coenzyme A + proton + 1,2-dianteisopentadecanoyl-sn-glycerol 3-phosphate (12-methyl-tetradecanoyl, anteiso-C15) in the cytosol. anteisopentadecanoyl-1-acylglycerol-3-phosphate O-acyltransferase (EC 2.3.1.51), encoded by U7E_RS16800.
- CTP + proton + 1,2-dianteisopentadecanoyl-sn-glycerol 3-phosphate (12-methyl-tetradecanoyl, anteiso-C15) -> CDP-1,2-dianteisopentadecanoylglycerol (12-methyl-tetradecanoyl, anteiso-C15) + Diphosphate in the cytosol. anteisopentadecanoyl-phosphatidate cytidylyltransferase (EC 2.7.7.41), encoded by U7E_RS14540.
- CDP-1,2-dianteisopentadecanoylglycerol (12-methyl-tetradecanoyl, anteiso-C15) + Glycerol 3-phosphate -> CMP + proton + Phosphatidylglycerophosphate (12-methyl-tetradecanoyl, anteiso-C15) in the cytosol. anteisopentadecanoyl-CDPdiacylglycerolsn-glycerol-3-phosphate 3-phosphatidyltransferase (EC 2.7.8.5), encoded by U7E_RS14650.
- fa12coa,Anteiso-C17:0 CoA Anteisoheptadecanoyl-CoA + Glycerol 3-phosphate -> 1-anteisoheptadecanoyl-sn-glycerol 3-phosphate (14-methyl-hexadecanoyl, anteiso-C17) + Coenzyme A in the cytosol. anteisoheptadecanoyl-glycerol-3-phosphate O-acyltransferase (EC 2.3.1.15), encoded by U7E_RS15000 and U7E_RS14375.
- 1-anteisoheptadecanoyl-sn-glycerol 3-phosphate (14-methyl-hexadecanoyl, anteiso-C17) + fa12coa,Anteiso-C17:0 CoA Anteisoheptadecanoyl-CoA -> Coenzyme A + 1,2-dianteisoheptadecanoyl-sn-glycerol 3-phosphate (14-methyl-hexadecanoyl, anteiso-C17) in the cytosol. anteisoheptadecanoyl-1-acylglycerol-3-phosphate O-acyltransferase (EC 2.3.1.51), encoded by U7E_RS16800.
- CTP + proton + 1,2-dianteisoheptadecanoyl-sn-glycerol 3-phosphate (14-methyl-hexadecanoyl, anteiso-C17) -> CDP-1,2-dianteisoheptadecanoylglycerol (14-methyl-hexadecanoyl, anteiso-C17) + Diphosphate in the cytosol. anteisoheptadecanoyl-phosphatidate cytidylyltransferase (EC 2.7.7.41), encoded by U7E_RS14540.
- CDP-1,2-dianteisoheptadecanoylglycerol (14-methyl-hexadecanoyl, anteiso-C17) + Glycerol 3-phosphate -> CMP + proton + Phosphatidylglycerophosphate (14-methyl-hexadecanoyl, anteiso-C17) in the cytosol. anteisoheptadecanoyl-CDPdiacylglycerolsn-glycerol-3-phosphate 3-phosphatidyltransferase (EC 2.7.8.5), encoded by U7E_RS14650.
- Water + Phosphatidylglycerophosphate (14-methyl-hexadecanoyl, anteiso-C17) -> Phosphatidylglycerol (14-methyl-hexadecanoyl, anteiso-C17) + hydrogenphosphate in the cytosol. anteisoheptadecanoyl-Phosphatidylglycerophosphate phosphohydrolase (EC 3.1.3.27), no gene assigned.
- CDP-1,2-dianteisoheptadecanoylglycerol (14-methyl-hexadecanoyl, anteiso-C17) + L-serine -> CMP + proton + Phosphatidylserine (14-methyl-hexadecanoyl, anteiso-C17) in the cytosol. anteisoheptadecanoyl-CDPdiacylglycerol-serine O-phosphatidyltransferase (EC 2.7.8.8), no gene assigned.
- proton + Phosphatidylserine (14-methyl-hexadecanoyl, anteiso-C17) -> Carbon dioxide + Phosphatidylethanolamine (14-methyl-hexadecanoyl, anteiso-C17) in the cytosol. anteisoheptadecanoyl-phosphatidylserine decarboxylase (EC 4.1.1.65), no gene assigned.
- Water + 1,2-dianteisoheptadecanoyl-sn-glycerol 3-phosphate (14-methyl-hexadecanoyl, anteiso-C17) -> 1,2-Dianteisoheptadecanoyl-sn-glycerol + hydrogenphosphate in the cytosol. anteisoheptadecanoyl-phosphatidic acid phosphatase (EC 3.1.3.4), no gene assigned.
- 1,2-Dianteisoheptadecanoyl-sn-glycerol + UDPglucose <-> proton + Monoglucosyl-1,2 dianteisoheptadecanoylglycerol + UDP in the cytosol. anteisoheptadecanoyl-UDP-glucosyltransferase (monoglucosyl), encoded by U7E_RS13010.
- Monoglucosyl-1,2 dianteisoheptadecanoylglycerol + UDPglucose <-> Diglucosyl-1,2 dianteisoheptadecanoylglycerol + proton + UDP in the cytosol. anteisoheptadecanoyl-UDP-glucosyltransferase (diglucosyl), encoded by U7E_RS13010.
- 1,2-Dianteisoheptadecanoyl-sn-glycerol + ATP -> ADP + proton + 1,2-dianteisoheptadecanoyl-sn-glycerol 3-phosphate (14-methyl-hexadecanoyl, anteiso-C17) in the cytosol. anteisoheptadecanoyl-Diacylglycerol kinase (EC 2.7.1.107), encoded by U7E_RS16045.
- Glycerol 3-phosphate + proton + fa1coa,Iso-C14:0 CoA Isotetradecanoyl-CoA -> 1-isotetradecanoyl-sn-glycerol 3-phosphate (12-methyl-tridecanoyl, iso-C14) + Coenzyme A in the cytosol. isotetradecanoyl-glycerol-3-phosphate O-acyltransferase (EC 2.3.1.15), encoded by U7E_RS14375 and U7E_RS15000.
- 1-isotetradecanoyl-sn-glycerol 3-phosphate (12-methyl-tridecanoyl, iso-C14) + fa1coa,Iso-C14:0 CoA Isotetradecanoyl-CoA -> Coenzyme A + proton + 1,2-diisotetradecanoyl-sn-glycerol 3-phosphate (12-methyl-tridecanoyl, iso-C14) in the cytosol. isotetradecanoyl-1-acylglycerol-3-phosphate O-acyltransferase (EC 2.3.1.51), encoded by U7E_RS16800.
- CTP + proton + 1,2-diisotetradecanoyl-sn-glycerol 3-phosphate (12-methyl-tridecanoyl, iso-C14) -> CDP-1,2-diisotetradecanoylglycerol (12-methyl-tridecanoyl, iso-C14) + Diphosphate in the cytosol. isotetradecanoyl-phosphatidate cytidylyltransferase (EC 2.7.7.41), encoded by U7E_RS14540.

Subsystem: Glycerophospholipid metabolism